A KEGG organism pathway
Organism: Nilaparvata lugens (brown planthopper) (Eukaryotes > Animals > Insects > other Insecta)
Derived from the reference map by orthology, which does not show that the pathway is active here.

[Reactions]
  Sulfate => Adenylyl sulfate. ATP + Sulfate <=> Diphosphate + Adenylyl sulfate (R00529, EC 2.7.7.4). Catalysed by 3'-phosphoadenosine 5'-phosphosulfate synthase: Papss (111053152).
  Adenylyl sulfate => 3'-Phosphoadenylyl sulfate. ATP + Adenylyl sulfate <=> ADP + 3'-Phosphoadenylyl sulfate (R00509, EC 2.7.1.25). Catalysed by 3'-phosphoadenosine 5'-phosphosulfate synthase: Papss.

This pathway is Sulfur cycle - Nilaparvata lugens (brown planthopper).
KEGG pathway nlu01320
Class: Pathway map
